One subsystem of 936548.0 (lanl/friendlyNets), a genome-scale metabolic model of Actinomyces sp. ICM47: 3 reactions.
The model file names no subsystems; reactions are grouped by the subsystem or pathway that their identifiers have in BiGG, VMH, KEGG or MetaCyc, so a group may be only a fragment of its pathway.

1. GTP cyclohydrolase IV, EC 3.5.4.39
   H2O + GTP => PPi + Formate + 2 H+ + (4R)-4-[(S)-(2-amino-4-oxo-3,4,7,8-tetrahydropteridin-6-yl)(hydroxy)methyl]-1,3,2-dioxaphospholan-2-olate 2-oxide  (cytosol)

2. 7,8-dihydroneopterin 2',3'-cyclic phosphate 2'-phosphodiesterase
   (4R)-4-[(S)-(2-amino-4-oxo-3,4,7,8-tetrahydropteridin-6-yl)(hydroxy)methyl]-1,3,2-dioxaphospholan-2-olate 2-oxide + H2O => (1S,2R)-1-(2-amino-4-oxo-3,4,7,8-tetrahydropteridin-6-yl)-1,3-dihydroxypropan-2-yl phosphate + H+  (cytosol)

3. RXN-12358, EC 3.6.1.-
   H2O + (1S,2R)-1-(2-amino-4-oxo-3,4,7,8-tetrahydropteridin-6-yl)-1,3-dihydroxypropan-2-yl phosphate => Phosphate + Dihydroneopterin  (cytosol)

Subsystem: 6-hydroxymethyl-dihydropterin diphosphate biosynthesis II (Methanocaldococcus)